maripaludis_filled_KBase_model (PriceLab/probannopy): Pentose and glucuronate interconversions
Organism: an organism or community that the file does not name
3 reactions and 3 genes.
The model file names no subsystems; reactions are grouped by the subsystem or pathway that their identifiers have in BiGG, VMH, KEGG or MetaCyc, so a group may be only a fragment of its pathway.

reaction | equation | compartment | EC | gene rule | PMID
rxn01114_c0: ATP:D-ribulose 5-phosphotransferase | ATP + D-Ribulose ⇌ ADP + H+ + D-Ribulose5-phosphate | cytosol_0 | 2.7.1.16, 2.7.1.47 | kb|g.575.peg.898 | -
rxn01044_c0: D xylose aldose ketose isomerase | Xylose ⇌ D-Lyxulose | cytosol_0 | 5.3.1.5 | kb|g.575.peg.903 | -
rxn00213_c0: UTP:alpha-D-glucose-1-phosphate uridylyltransferase | UTP + Glucose-1-phosphate ⇌ PPi + UDP-glucose | cytosol_0 | 2.7.7.9 | kb|g.575.peg.945 | -

Genes: kb|g.575.peg.898, kb|g.575.peg.903, kb|g.575.peg.945